Novobiocin biosynthesis in Candidatus Portiera aleyrodidarum BT-QVLC
Subsystem of Path2Models BMID000000142331, a genome-scale metabolic model of Candidatus Portiera aleyrodidarum BT-QVLC. It holds 1 reaction and 1 gene.
The model assigns no subsystems; reactions are grouped by the KEGG pathway of their KEGG reaction, so a group may be only a fragment of its pathway. Arrows are two-way because the pipeline did not curate directions.

1. L-tyrosine:2-oxoglutarate aminotransferase (MNXR32524_i), EC 2.6.1.1, 2.6.1.5, 2.6.1.57, 2.6.1.9
   2-oxoglutarate + L-tyrosine zwitterion ⇌ 3-(4-hydroxyphenyl)pyruvate + L-glutamate  (intracellular)
   Genes: C548_267